Citrate cycle (TCA cycle) in Lachnospiraceae bacterium UBA4631 (metagenomic species pangenome msp_2005)
Subsystem of Gut microbiome atlas model msp_2005, a genome-scale metabolic model of Lachnospiraceae bacterium UBA4631 (metagenomic species pangenome msp_2005). It holds 6 reactions.
The model file names no subsystems; reactions are grouped by the subsystem or pathway that their identifiers have in BiGG, VMH, KEGG or MetaCyc, so a group may be only a fragment of its pathway.

1. Oxalosuccinate:NADP+ oxidoreductase (decarboxylating), EC 1.1.1.42
   H+ + Oxalosuccinate -> CO2 + 2-Oxoglutarate  (cytosol)

2. Pyruvate:carbon-dioxide ligase (ADP-forming), EC 6.4.1.1
   ATP + Pyruvate + H2CO3 <-> ADP + Phosphate + Oxaloacetate + H+  (cytosol)

3. Citrate oxaloacetate-lyase ((pro-3S)-CH2COO- -> acetyl-CoA), EC 2.3.3.1, 2.3.3.3, 4.1.3.7
   H2O + Acetyl-CoA + Oxaloacetate -> CoA + H+ + Citrate  (cytosol)

4. (S)-Malate hydro-lyase, EC 4.2.1.2
   L-Malate <-> H2O + Fumarate  (cytosol)

5. Succinate:ubiquinone oxidoreductase, EC 1.3.5.1
   Succinate + Q <-> Fumarate + QH2  (cytosol)

6. Isocitrate:NADP+ oxidoreductase (decarboxylating), EC 1.1.1.42
   NADPH + H+ + Oxalosuccinate -> NADP + Isocitrate  (cytosol)